C_difficile_630 (cumbof/muODE): adeninyl adenosylcobamide biosynthesis from adenosylcobinamide-GDP
Organism: an organism or community that the file does not name
6 reactions and 2 genes.

1. Nicotinate-nucleotide:dimethylbenzimidazole phospho-D-ribosyltransferase (rxn02897_c0), EC 2.4.2.21
   Nicotinate ribonucleotide + Dimethylbenzimidazole <=> H+ + Niacin + alpha-Ribazole 5'-phosphate  (cytosol)
   Genes: NC_009089_1_3565

2. alpha-ribazole 5-phosphate phosphatase (rxn03150_c0), EC 3.1.3.73
   H2O + alpha-Ribazole 5'-phosphate => Phosphate + alpha-Ribazole  (cytosol)

3. Adenosylcobalamin 5'-phosphate synthase (rxn03538_c0), EC 2.7.8.26
   alpha-Ribazole + Adenosylcobinamide-GDP <=> H+ + GMP + Calomide  (cytosol)
   Genes: NC_009089_1_3563

4. Nicotinate-nucleotide 5-hydroxybenzimidazole phosphoribosyltransferase (rxn10582_c0), EC 2.4.2.21
   Nicotinate ribonucleotide + 5-hydroxybenzimidazole => H+ + Niacin + N1-(5-Phospho-alpha-D-ribosyl)-5-hydroxybenzimidazole  (cytosol)
   Genes: NC_009089_1_3565

5. adenosylcobinamide-GDP ribazoletransferase (rxn46006_c0), EC 2.7.8.26
   Adenosylcobinamide-GDP + N1-(5-Phospho-alpha-D-ribosyl)-5-hydroxybenzimidazole => H+ + GMP + Coalpha-[alpha-(5-hydroxybenzimidazolyl)]-Cobeta-adenosylcobamide 5'-phosphate  (cytosol)
   Genes: NC_009089_1_3563

6. adenosylcobalamin/?-ribazole phosphatase (rxn48494_c0), EC 3.1.3.73
   H2O + Coalpha-[alpha-(5-hydroxybenzimidazolyl)]-Cobeta-adenosylcobamide 5'-phosphate => Phosphate + Coalpha-[alpha-(5-hydroxybenzimidazolyl)]-Cobeta-adenosylcobamide  (cytosol)

Genes: NC_009089_1_3565, NC_009089_1_3563